L-lysine biosynthesis I in an organism or community that the file does not name
Subsystem of bin_023 (David-Lee86/min-com-choc), a genome-scale metabolic model of an organism or community that the file does not name. It holds 9 reactions and 25 genes.

- pyruvate + L-aspartate 4-semialdehyde -> (2S,4S)-4-hydroxy-2,3,4,5-tetrahydrodipicolinate + H2O + H+ in the cytosol. L-Aspartate-4-semialdehyde hydro-lyase (adding pyruvate and, encoded by (bin_023_contig51_19058_19834_+) or (bin_023_contig83_149685_150602_+) or (bin_023_contig57_109240_110175_-) or (bin_023_contig79_19524_20282_-) or (bin_023_contig57_25679_26617_-) or (bin_023_contig51_18891_19070_+).
- (2S,4S)-4-hydroxy-2,3,4,5-tetrahydrodipicolinate + NAD(P)H + H+ -> (S)-2,3,4,5-tetrahydrodipicolinate + NAD(P)+ + H2O in the cytosol. RXN-14014, no gene assigned.
- H2O + (S)-2,3,4,5-tetrahydrodipicolinate + succinyl-CoA -> N-succinyl-2-amino-6-ketopimelate + CoA in the cytosol. Succinyl-CoA:2,3,4,5-tetrahydropyridine-2,6-dicarboxylate, encoded by (bin_023_contig83_127441_128004_+) or (bin_023_contig83_127179_127415_+).
- L-glutamate + N-succinyl-2-amino-6-ketopimelate -> 2-oxoglutarate + N-succinyl-L,L-2,6-diaminopimelate in the cytosol. N-Succinyl-L-2,6-diaminoheptanedioate:2-ocoglytarate, encoded by bin_023_contig57_96045_96722_+.
- H2O + N-succinyl-L,L-2,6-diaminopimelate -> L,L-diaminopimelate + succinate in the cytosol. N-Succinyl-LL-2,6-diaminoheptanedioate amidohydrolase, no gene assigned.
- L,L-diaminopimelate -> meso-diaminopimelate in the cytosol. LL-2,6-Diaminoheptanedioate 2-epimerase, encoded by (bin_023_contig90_42566_42994_+) or (bin_023_contig90_42991_43344_+).
- meso-diaminopimelate + H+ -> L-lysine + CO2 in the cytosol. meso-2,6-Diaminoheptanedioate carboxy-lyase, no gene assigned.
- L-aspartate 4-semialdehyde + phosphate + NADP+ <-> L-aspartyl-4-phosphate + NADPH + H+ in the cytosol. L-Aspartate-4-semialdehyde:NADP+ oxidoreductase (phosphorylating), encoded by (bin_023_contig90_67136_67399_+) or (bin_023_contig90_67730_67948_+) or (bin_023_contig90_66955_67164_+) or (bin_023_contig60_26234_27316_-).
- L-aspartate + ATP -> L-aspartyl-4-phosphate + ADP in the cytosol. ATP:L-aspartate 4-phosphotransferase, encoded by (bin_023_contig36_87254_87895_+) or (bin_023_contig36_87040_87267_+) or (bin_023_contig36_88267_88482_+) or (bin_023_contig36_86760_87023_+) or (bin_023_contig86_28156_28389_-) or (bin_023_contig36_89056_89307_+) or (bin_023_contig86_27087_27440_-) or (bin_023_contig36_88729_88998_+) or (bin_023_contig36_88491_88724_+) or (bin_023_contig86_27458_28144_-).

Genes: bin_023_contig57_96045_96722_+, bin_023_contig51_19058_19834_+, bin_023_contig83_149685_150602_+, bin_023_contig57_109240_110175_-, bin_023_contig79_19524_20282_-, bin_023_contig57_25679_26617_-, bin_023_contig51_18891_19070_+, bin_023_contig90_67136_67399_+, bin_023_contig90_67730_67948_+, bin_023_contig90_66955_67164_+, bin_023_contig60_26234_27316_-, bin_023_contig36_87254_87895_+, bin_023_contig36_87040_87267_+, bin_023_contig36_88267_88482_+, bin_023_contig36_86760_87023_+, bin_023_contig86_28156_28389_-, bin_023_contig36_89056_89307_+, bin_023_contig86_27087_27440_-, bin_023_contig36_88729_88998_+, bin_023_contig36_88491_88724_+, bin_023_contig86_27458_28144_-, bin_023_contig90_42566_42994_+, bin_023_contig90_42991_43344_+, bin_023_contig83_127441_128004_+, bin_023_contig83_127179_127415_+